Eubacterium rectale (franciscozorrilla/Chalmers-iGEM2018): Metabolic pathways
Organism: an organism or community that the file does not name
10 reactions.

reaction | equation | compartment | EC | gene rule | PMID
diaminohydroxyphosphoribosylaminopyrimidine deaminase | 2,5-Diamino-6-hydroxy-4-(5'-phosphoribosylamino)-pyrimidine + H2O + H+ => 5-Amino-6-(5'-phosphoribosylamino)uracil + Ammonium | c_ere | 3.5.4.26 | - | -
formate-tetrahydrofolate ligase | 10-Formyltetrahydrofolate + ADP + Phosphate <=> ATP + Formate + 5,6,7,8-Tetrahydrofolate | c_ere | 3.5.4.9 | - | -
dihydrofolate reductase | 7,8-Dihydrofolate + H+ + NADPH <=> NADP+ + 5,6,7,8-Tetrahydrofolate | c_ere | 1.5.1.3 | - | -
Tetrahydrofolate:L-glutamate gamma-ligase (ADP-forming) | ADP + H+ + Phosphate + Tetrahydrofolyl-[Glu](2) <=> ATP + L-Glutamate + 5,6,7,8-Tetrahydrofolate | c_ere | 6.3.2.17 | - | -
dihydrofolate synthase | ATP + Dihydropteroate + L-Glutamate => ADP + 7,8-Dihydrofolate + H+ + Phosphate | c_ere | 6.3.2.12 | - | -
methenyltetrahydrofolate cyclohydrolase | 10-Formyltetrahydrofolate + H+ <=> H2O + 5,10-Methenyltetrahydrofolate | c_ere | 3.5.4.9 | - | -
methylenetetrahydrofolate dehydrogenase (NADP) | 5,10-Methenyltetrahydrofolate + NADPH <=> 5,10-Methylenetetrahydrofolate + NADP+ | c_ere | 1.5.1.5 | - | -
3-methyl-2-oxobutanoate hydroxymethyltransferase | 3-Methyl-2-oxobutanoate + H2O + 5,10-Methylenetetrahydrofolate => 2-Dehydropantoate + 5,6,7,8-Tetrahydrofolate | c_ere | 2.1.2.11 | - | -
sedoheptulose 7-phosphate isomerase (reversible) | D-Glycero-D-manno-heptose 7-phosphate <=> Sedoheptulose 7-phosphate | c_ere | 5.3.1.28 | - | -
Long-chain carboxylate:CoA ligase (AMP-forming) | ATP + CoA + Hexadecanoate <=> AMP + Diphosphate + Hexadecanoyl-CoA | c_ere | 6.2.1.3 | - | -